One subsystem of Gut microbiome atlas model msp_0934, a genome-scale metabolic model of Bacteroides salanitronis (metagenomic species pangenome msp_0934): 7 reactions.
The model file names no subsystems; reactions are grouped by the subsystem or pathway that their identifiers have in BiGG, VMH, KEGG or MetaCyc, so a group may be only a fragment of its pathway.

- NADH + H+ + D-Glyceraldehyde => NAD + Glycerol in the cytosol. Glycerol:NAD+ oxidoreductase (EC 1.1.1.1, 1.1.1.2, 1.1.1.21, 1.1.1.72), no gene assigned.
- NADPH + H+ + D-Glyceraldehyde => NADP + Glycerol in the cytosol. Glycerol:NADP+ oxidoreductase (EC 1.1.1.1, 1.1.1.2, 1.1.1.21, 1.1.1.72), no gene assigned.
- Glycerol-3-phosphate + Acyl-CoA => CoA + 1-Acyl-sn-glycerol 3-phosphate in the cytosol. acyl-CoA:sn-glycerol-3-phosphate 1-O-acyltransferase (EC 2.3.1.15), no gene assigned.
- 1-Acyl-sn-glycerol 3-phosphate + Acyl-CoA => CoA + 1,2-diacyl-sn-glycerol 3-phosphate in the cytosol. 1-acylglycerol-3-phosphate O-acyltransferase (EC 2.3.1.51), no gene assigned.
- ATP + 1,2-Diacyl-sn-glycerol => ADP + 1,2-diacyl-sn-glycerol 3-phosphate in the cytosol. ATP:1,2-diacylglycerol 3-phosphotransferase (EC 2.7.1.107), no gene assigned.
- H2O + 1,2-Diacyl-sn-glycerol => Carboxylic acid + H+ + Glyceride in the cytosol. 1,2-Diacyl-sn-glycerol acylhydrolase (EC 3.1.1.3, 3.1.1.79), no gene assigned.
- H2O + DGDG => Galactose + MGDG in the cytosol. Digalactosyl-diacylglycerol galactohydrolase (EC 3.2.1.22), no gene assigned.

Subsystem: Glycerolipid metabolism